tetrahydromonapterin biosynthesis in Roseicyclus elongatus
Subsystem of Roseibacterium-elongatum (paromita98/RECONSTRUCTION-OF-GENOME-SCALE-METABOLIC-MODEL), a genome-scale metabolic model of Roseicyclus elongatus. It holds 5 reactions and 1 gene.

- H2O + GTP → 2 H+ + Formate + 7,8-Dihydroneopterin 3'-triphosphate in the cytosol. GTP 7,8-8,9-dihydrolase (EC 3.5.4.16), encoded by NZ_CP004372_1_3192279_3191326.
- H2O + Formamidopyrimidine nucleoside triphosphate ⇌ H+ + Formate + 2,5-Diaminopyrimidine nucleoside triphosphate in the cytosol. formamidopyrimidine nucleoside triphosphate amidohydrolase (EC 3.5.4.16), encoded by NZ_CP004372_1_3192279_3191326.
- 2,5-Diaminopyrimidine nucleoside triphosphate ⇌ 2,5-Diamino-6-(5'-triphosphoryl-3',4'-trihydroxy-2'-oxopentyl)- amino-4-oxopyrimidine in the cytosol. 2,5-Diaminopyrimidine nucleoside triphosphate mutase (EC 3.5.4.16), encoded by NZ_CP004372_1_3192279_3191326.
- 2,5-Diamino-6-(5'-triphosphoryl-3',4'-trihydroxy-2'-oxopentyl)- amino-4-oxopyrimidine → H2O + 7,8-Dihydroneopterin 3'-triphosphate in the cytosol. 2-Amino-4-hydroxy-6-(erythro-1,2,3-trihydroxypropyl) dihydropteridine triphosphate hydrolase (EC 3.5.4.16), encoded by NZ_CP004372_1_3192279_3191326.
- H2O + GTP → H+ + Formamidopyrimidine nucleoside triphosphate in the cytosol. GTP 8,9-hydrolase (EC 3.5.4.16), encoded by NZ_CP004372_1_3192279_3191326.